Arnold2014_WT_cold_Loopless_tpt2 (HAHerrmann/FluxSamplingCol0Fum2): glutamate degradation
Organism: Arabidopsis thaliana
5 reactions and 12 genes.

1. Glu decarboxylase, EC 4.1.1.15
   Glutamate + H+, proton -> CO2, carbon dioxide + GABA, 4-Aminobutyrate  (cytosol)
   Genes: 6*(GAD [AT5G17330] or GAD2 [AT1G65960] or GAD3 [AT2G02000] or GAD4 [AT2G02010] or GAD5 [AT3G17760]) Closed in the default model.

2. GABA transaminase, EC 2.6.1.19
   GABA, 4-Aminobutyrate + Pyruvate -> Alanine + Succinate semialdehyde  (mitochondrion)
   Genes: 2*(POP2 [AT3G22200]) Closed in the default model.

3. SCA-SeA dehydrogenase, EC 1.2.1.24
   Succinate semialdehyde + H2O, water + Nicotinamide adenine dinucleotide -> 2 H+, proton + Succinate + Nicotinamide adenine dinucleotide - reduced  (mitochondrion)
   Genes: 4*(ALDH5F1 [AT1G79440]) Closed in the default model.

4. Glu dehydrogenase, EC 1.4.1.2
   H2O, water + Nicotinamide adenine dinucleotide + Glutamate -> Ammonia + H+, proton + alpha-Ketoglutarate, 2-Oxoglutarate + Nicotinamide adenine dinucleotide - reduced  (mitochondrion)
   Genes: 6*(GDH1 [AT5G18170] or GDH2 [AT5G07440]) Closed in the default model.

5. GABA transaminase, EC 2.6.1.19
   GABA, 4-Aminobutyrate + alpha-Ketoglutarate, 2-Oxoglutarate -> Glutamate + Succinate semialdehyde  (mitochondrion)
   Genes: 2*(POP2 [AT3G22200]) Closed in the default model.

Genes: 6*, GDH1, GDH2, GAD, GAD2, GAD3, GAD4, GAD5, 2*, POP2, 4*, ALDH5F1